AGORA2 Escherichia coli 88 1467, a genome-scale metabolic model of Escherichia coli 88 1467: subsystems with one or two reactions

Polycyclic aromatic hydrocarbon degradation
1. Salicylate hydroxylase (EC 1.14.13.1) (1H2NPTH)
   1-Hydroxy-2-naphthoate + 2 H+ + NADH + O2 => 1,2-Naphthalenediol + CO2 + H2O + NAD+  (cytosol)
   Genes: WP_000170147.1
2. salicylate,NADH:oxygen oxidoreductase (1-hydroxylating, decarboxylating) (SALCACD), EC 1.14.13.1
   H+ + NADH + O2 + Salicylic acid, o-Hydroxybenzoic acid => Catechol + CO2 + H2O + NAD+  (cytosol)
   Genes: WP_000170147.1

Zeatin biosynthesis
1. 2-Isopentenyl-diphosphate:ATP delta2-isopentenyltransferase (2IPDPIPT)
   ATP + Dimethylallyl diphosphate + H+ <=> Isopentenyladenosine-5-triphosphate + Diphosphate  (cytosol)
   Genes: BD99_RS06060 or WP_000764731.1
2. 2-Isopentenyl-diphosphate:ADP delta2-isopentenyltransferase (IPDPIPT)
   ADP + Dimethylallyl diphosphate + H+ <=> Isopnetenyladenosine-5-diphosphate + Diphosphate  (cytosol)
   Genes: WP_000764731.1 or BD99_RS06060

Toluene degradation
1. (3S)-3-Hydroxyacyl-CoA:NAD+ oxidoreductase (3HACOAOR)
   (Hydroxymethylphenyl)succinyl-CoA + NAD+ <=> Benzoylsuccinyl-CoA + H+ + NADH  (cytosol)
   Genes: BD99_RS10120 or BD99_RS02640
2. 4-Carboxymethyl-4-methylbut-2-en-1,4-olide methylmutase (CMMBMM)
   4-Methylmuconolactone <=> 3-Methylmuconolactone  (cytosol)
   Genes: WP_001295318.1

Carbon fixation pathways in prokaryotes
1. 3-Hydroxypropionyl-CoA hydro-lyase (3HPCOAHL)
   3-hydroxypropanoyl-CoA(4-) <=> H2O + acryloyl-CoA(4-)  (cytosol)
   Genes: (BD99_RS10120 or BD99_RS02640) or (BD99_RS13125 or WP_001069467.1)

Glycine, serine and threonine metabolism
1. 2-Aminobut-2-enoate aminohydrolase (spontaneous) (ABAH)
   2-Aminobut-2-enoate + H2O <=> 2-Oxobutanoate + Ammonium  (cytosol)
   Genes: BD99_RS12655

Atrazine degradation
1. biuret amidohydrolase (BUAMDH)
   Biuret + H2O <=> Allophanate + Ammonium  (cytosol)
   Genes: BD99_RS05605 or WP_000114984.1
2. Biuret amidohydrolase (BURTADH)
   Biuret + H2O + H+ <=> CO2 + Ammonium + Urea  (cytosol)
   Genes: BD99_RS05605 or WP_000114984.1

Transport, extracellular
1. Benzamide diffusion extracellular to periplasm (BZAMtex)
   Benzamide [extracellular space] <=> Benzamide [periplasm]

C5-branched dibasic acid metabolism
1. (3S)-citryl-CoA oxaloacetate-lyase (acetyl-CoA-forming) (CCOAOAAL)
   (3S)-Citryl-CoA <=> Acetyl-CoA + H+ + Oxaloacetate  (cytosol)
   Genes: BD99_RS17425 or WP_000478717.1

Oxidative phosphorylation
1. Cytochrome c peroxidase (CCP), EC 1.11.1.5
   2 Ferrocytochrome C + Hydrogen peroxide + 2 H+ => 2 Ferricytochrome c + 2 H2O  (cytosol)
   Genes: WP_000784815.1
2. Inorganic Diphosphatase (PPA), EC 3.6.1.1
   H2O + Diphosphate => H+ + 2 phosphate  (cytosol)
   Genes: WP_000055075.1 or BD99_RS00690

Steroid metabolism
1. 3alpha,7alpha,24-trihydroxy-5beta-cholestanoyl-CoA oxidoreductase (NAD) (CE5166OR)
   25(S)-trihydroxycoprostanoyl-CoA + NAD+ <=> 3a,7a-Dihydroxy-5b-24-oxocholestanoyl-CoA + H+ + NADH  (cytosol)
   Genes: BD99_RS02640 or BD99_RS10120
2. 11-Deoxycorticosterone ketol-isomerase (DOCTNKI)
   11-deoxycorticosterone <=> 20-Hydroxy-3-oxopregn-4-en-21-al  (cytosol)
   Genes: WP_001033898.1 or BD99_RS07890

Biosynthesis of siderophore group nonribosomal peptides
1. isochorismatase (ICHORT), EC 3.3.2.1
   H2O + Isochorismate => 2,3-Dihydro-2,3-dihydroxybenzoate + Pyruvate  (cytosol)
   Genes: BD99_RS20865 or WP_000891621.1
2. 2,3-dihydro-2,3-dihydroxybenzoate dehydrogenase (DHBD), EC 1.3.1.28
   2,3-Dihydro-2,3-dihydroxybenzoate + NAD+ <=> 2,3-Dihydroxybenzoate + H+ + NADH  (cytosol)
   Genes: BD99_RS20860

Polyketide sugar unit biosynthesis
1. CDP-4-dehydro-3,6-dideoxy-D-glucose:NAD+ 3-oxydoreductase (DHDDOGOR)
   CDP-4-dehydro-3-6-dideoxy-D-glucose + H2O + NAD+ <=> CDP-4-dehydro-6-deoxy-D-glucose + H+ + NADH  (cytosol)
   Genes: WP_000667043.1 or WP_000643340.1
2. CDP-4-dehydro-3,6-dideoxy-D-glucose:NADP+ 3-oxydoreductase (DHDGOR)
   CDP-4-dehydro-3-6-dideoxy-D-glucose + H2O + NADP+ <=> CDP-4-dehydro-6-deoxy-D-glucose + H+ + NADPH  (cytosol)
   Genes: WP_000643340.1 or WP_000667043.1

Nicotine degradation
1. 2,3-Dimethylmalate pyruvate-lyase (DMMPL)
   2,3-Dimethylmalate <=> Propionate + Pyruvate  (cytosol)
   Genes: WP_000640002.1

Diterpenoid biosynthesis
1. (Gibberellin-9),2-oxoglutarate:oxygen oxidoreductase (3beta-hydroxylating) (G92OGLUOR)
   2-Oxoglutarate + Gibberellin A9 + O2 <=> CO2 + Gibberellin A4 + Succinate  (cytosol)
   Genes: WP_000004024.1
2. (Gibberellin-20),2-oxoglutarate:oxygen oxidoreductase (3beta-hydroxylating) (GOGOR)
   2-Oxoglutarate + Gibberellin 20 + O2 => CO2 + Gibberellin 1 + Succinate  (cytosol)
   Genes: WP_000004024.1

Heparan sulfate degradation
1. B-galactosidase (Lactulose) (GALASE_LACTL)
   H2O + Lactulose => D-Fructose + D-Galactose  (cytosol)
   Genes: 1005396.3.3962_12.peg or 1005396.3.619_12.peg

tRNA Charging
1. glutamyl-tRNA reductase (GLUTRR), EC 1.2.1.70
   L-Glutamyl-tRNA(Glu) + H+ + NADPH => L-Glutamate 1-semialdehyde + NADP+ + tRNA (Glu)  (cytosol)
   Genes: WP_001299679.1 or BD99_RS16595
2. Glutamyl-tRNA synthetase (GLUTRS), EC 6.1.1.17
   ATP + L-glutamate + tRNA (Glu) => AMP + L-Glutamyl-tRNA(Glu) + Diphosphate  (cytosol)
   Genes: BD99_RS09670

Glycosphingolipid metabolism
1. Beta-Galactosidase (HMR_0819), EC 3.2.1.23
   gibberellin A1(1-) + H2O => GA2 + D-Galactose  (cytosol)
   Genes: WP_000177948.1 or BD99_RS22045

Arachidonic acid metabolism
1. Glutathione Peroxidase (HMR_0960), EC 1.11.1.9
   5(S)-HPETE(1-) + 2 Reduced glutathione => 5(S)-HETE + Oxidized glutathione + H2O  (cytosol)
   Genes: WP_001154193.1 or BD99_RS13880

Bile acid synthesis
1. Propanoyl Coenzyme A C-Acyltransferase cytosolic (HMR_1710c)
   3a,7a-Dihydroxy-5b-24-oxocholestanoyl-CoA + CoA => chenodeoxycholoyl coenzyme a + Propanoyl-CoA  (cytosol)
   Genes: WP_001301800.1 or BD99_RS22055
2. Alcohol Dehydrogenase Bile Acid Biosynthesis (r0739)
   NAD+ + 5beta-cholestane-3alpha,7alpha,26-triol <=> H+ + NADH + 3alpha,7alpha-dihydroxy-5beta-cholestan-26-al  (cytosol)
   Genes: BD99_RS00530 or BD99_RS04045 or BD99_RS22130 or BD99_RS15155 or BD99_RS16455

Histone phosphorylation
1. [Protein]-L-serine epimerase (LSERE)
   Protein serine <=> [Protein]-D-serine  (cytosol)
   Genes: BD99_RS02020 or WP_000201819.1
2. ATP:protein-L-histidine N(pi)-phosphotransferase (PHPT)
   ATP + Protein histidine => ADP + H+ + Protein N-pros-phosphohistidine  (cytosol)
   Genes: BD99_RS10330 or BD99_RS06370 or WP_000095707.1

Limonene and pinene degradation
1. cis-2-Methyl-5-isopropylhexa-2,5-dienal dehydrogenase (MIPHDDH)
   cis-2-Methyl-5-isopropylhexa-2,5-dienal + H2O + NAD+ <=> cis-2-Methyl-5-isopropylhexa-2,5-dienoic acid + 2 H+ + NADH  (cytosol)
   Genes: WP_000799956.1 or BD99_RS04980
2. trans-2-Methyl-5-isopropylhexa-2,5-dienal dehydrogenase (TMIPHDH)
   H2O + NAD+ + trans-2-Methyl-5-isopropylhexa-2,5-dienal <=> 2 H+ + NADH + trans-2-Methyl-5-isopropylhexa-2,5-dienoic acid  (cytosol)
   Genes: BD99_RS04980 or WP_000799956.1

D-Arginine and D-ornithine metabolism
1. Ornithine racemase (ORNR)
   Ornithine <=> D-ornithinium(1+)  (cytosol)
   Genes: BD99_RS02640 or BD99_RS10120

Cyanoamino acid metabolism
1. (Z)-phenylacetaldehyde-oxime hydro-lyase (PACALDOHL)
   (Z)-Phenylacetaldehyde oxime <=> Benzyl cyanide + H2O  (cytosol)
   Genes: WP_000197865.1 or BD99_RS16665 or BD99_RS01540

CoA catabolism
1. (R)-Pantetheine Amidohydrolase (PNTEH), EC 3.5.1.92
   H2O + pantetheine => cysteaminium + (R)-Pantothenate  (cytosol)
   Genes: WP_000368529.1 or BD99_RS13660
2. ATP:Pantothenate 4-Phosphotransferase (r0679), EC 2.7.1.33
   N-[(R)-pantothenoyl]-L-cysteinate + ATP <=> N-((R)-4-Phosphopantothenoyl)-L-cysteine + ADP + H+  (cytosol)
   Genes: BD99_RS02005

Lipoate metabolism
1. RE1944 (RE1944C), EC 2.3.1.65
   ATP + Lipoate <=> lipoyl-AMP(1-) + Diphosphate  (cytosol)
   Genes: BD99_RS31840

Isoquinoline alkaloid biosynthesis
1. (R)-reticuline:NADP+ oxidoreductase (RTCLNOR)
   1,2-Dehydroreticulinium + NADPH <=> NADP+ + (R)-Reticuline  (cytosol)
   Genes: BD99_RS04460 or WP_001143832.1
2. S-Adenosyl-L-methionine:unsaturated-phospholipid methyltransferase (SALMMT)
   S-Adenosyl-L-methionine + Phospholipid olefinic fatty acid <=> S-Adenosyl-L-homocysteine + H+ + Phospholipid methylene fatty acid  (cytosol)
   Genes: BD99_RS02695

Carbon fixation in photosynthetic organisms
1. Sedoheptulose 1,7-bisphosphate 1-phosphohydrolase (S17BPH)
   H2O + Sedoheptulose 1,7-bisphosphate => phosphate + Sedoheptulose 7-phosphate  (cytosol)
   Genes: BD99_RS11945

Selenoamino acid metabolism
1. Se-Adenosylselenohomocysteine Hydrolase (SEAHCYSHYD), EC 3.3.1.1
   H2O + Se-Adenosylselenohomocysteine => Adenosine + Selenohomocysteine  (cytosol)
   Genes: WP_000891621.1
2. Selenophosphate Synthase (SELNPS), EC 2.7.9.3
   ATP + H2O + Selenide => AMP + phosphate + Selenophosphate  (cytosol)
   Genes: BD99_RS13565 or (WP_000371930.1 or WP_001302096.1)